One subsystem of AGORA2 Streptococcus agalactiae CCUG 39096 A, a genome-scale metabolic model of Streptococcus agalactiae CCUG 39096 A, version 2.01: 472 reactions and 123 genes.

- ATP + Water → ADP + proton + hydrogenphosphate in the cytosol. Demand for ATP, Cytosolic, no gene assigned.
- → DNA replication in the cytosol. DNA replication, encoded by SAG0067_RS116050 and SAG0067_RS120025 and SAG0067_RS120975 and unknown gene and (QOR44_RS07790 [WP_000351869.1] or SAG0067_RS112845) and (SAG0067_RS119040 or SAG0067_RS112315 or WP_000609569.1) and SAG0067_RS116995 and SAG0067_RS116900 and (SAG0067_RS116355 or SAG0067_RS114025) and SAG0067_RS115955 and SAG0067_RS112725 and (WP_000221690.1 or SAG0067_RS112850) and SAG0067_RS120800 and (WP_001152975.1 or SAG0067_RS116450) and SAG0067_RS115460 and unknown gene and (WP_000246611.1 or SAG0067_RS114260) and SAG0067_RS117000 and SAG0067_RS117580 and (SAG0067_RS117825 or QOR44_RS03030 [WP_001106189.1] or gyrB [WP_000134196.1]) and (SAG0067_RS113345 or WP_000734875.1 or WP_000838186.1) and SAG0067_RS115765 and (SAG0067_RS120795 or dnaA [WP_000138202.1]).
- → Protein biosynthesis in the cytosol. Protein biosynthesis, encoded by SAG0067_RS117960 and SAG0067_RS120340 and SAG0067_RS113335 and SAG0067_RS118015 and SAG0067_RS119360 and SAG0067_RS118035 and SAG0067_RS120315 and SAG0067_RS111955 and SAG0067_RS111960 and SAG0067_RS117255 and SAG0067_RS115870 and SAG0067_RS119815 and SAG0067_RS116155 and SAG0067_RS117915 and SAG0067_RS117995 and SAG0067_RS120335 and SAG0067_RS118615 and SAG0067_RS113965 and SAG0067_RS116400 and SAG0067_RS118005 and SAG0067_RS117485 and SAG0067_RS117985 and SAG0067_RS120605 and SAG0067_RS118030 and (SAG0067_RS112035 or SAG0067_RS117980) and SAG0067_RS113690 and SAG0067_RS117925 and SAG0067_RS118025 and SAG0067_RS112505 and SAG0067_RS112945 and SAG0067_RS117950 and SAG0067_RS118620 and SAG0067_RS114820 and SAG0067_RS117990 and SAG0067_RS112320 and SAG0067_RS118670 and SAG0067_RS118010 and SAG0067_RS119470 and SAG0067_RS118645 and SAG0067_RS118050 and SAG0067_RS117685 and (fmt [WP_000163893.1] or SAG0067_RS120030) and SAG0067_RS120590 and SAG0067_RS111840 and SAG0067_RS111655 and SAG0067_RS118020 and SAG0067_RS113640 and SAG0067_RS112500 and SAG0067_RS117975 and SAG0067_RS117965 and SAG0067_RS116145 and SAG0067_RS117930 and SAG0067_RS119395 and SAG0067_RS117970 and SAG0067_RS118045 and SAG0067_RS117955 and SAG0067_RS115395 and SAG0067_RS120740 and SAG0067_RS120345 and SAG0067_RS119805 and SAG0067_RS121040 and unknown gene and SAG0067_RS115585 and SAG0067_RS113630 and SAG0067_RS118000 and SAG0067_RS120350 and SAG0067_RS112310 and SAG0067_RS119660 and SAG0067_RS117755 and SAG0067_RS112510 and SAG0067_RS113570 and SAG0067_RS118040 and SAG0067_RS120850 and unknown gene and SAG0067_RS117725 and SAG0067_RS113565 and SAG0067_RS113970.
- → RNA transcription in the cytosol. RNA transcription, encoded by unknown genes and SAG0067_RS115435 and SAG0067_RS113785 and SAG0067_RS115440 and SAG0067_RS113720 and SAG0067_RS115455 and (SAG0067_RS113350 or rpoD [WP_000818341.1]) and (WP_000754611.1 or SAG0067_RS115075) and SAG0067_RS117920 and SAG0067_RS119115 and SAG0067_RS119120 and SAG0067_RS114935.
Boundary reactions, cytosol, leaves the system: 5-deoxyribose; 5-Methylthio-D-ribose; Hydroquinone; Sodium; Biotin; 5-Deoxyadenosine; teichuronic acid (GlcA + GalNac, 45 repeating unit).
Boundary reactions, cytosol, both ways: 4,5-dihydroxy-2,3-pentanedione; Produced biomass; Peptidoglycan polymer (n-1 subunits); Sulfur.
Boundary reactions, extracellular space, both ways: 1-hydroxy S-ibuprofen; 1-hydroxy S-ibuprofen-glucuronide; 1-OH-midazolam-glucuronide; 1-OH-midazolam; meso-2,6-Diaminoheptanedioate; 2-hydroxy-atorvastatin-acid / ortho-hydroxy-atorvastatin acid; 2-hydroxy-atorvastatin-acyl-glucuronide; 2-hydroxy-atorvastatin-lactone / ortho-hydroxy-atorvastatin lactone; 2-hydroxy-atorvastatin-lactone-glucuronide; 2-hydroxy-S-ibuprofen; 2-hydroxy S-ibuprofen-glucuronide; 2-Hydroxycarbamazepine; 2-Hydroxy Carbamazepine Glucuronide; 2-Hydroxymetronidazole; 2-Hydroxymetronidazole Glucuronide; 3-hydroxy S-ibuprofen; 3-hydroxy S-ibuprofen-glucuronide; 3-methoxy-acetaminophen; 3-Hydroxycarbamazepine; 3-Hydroxy Carbamazepine Glucuronide; 3-Hydroxydesloratadine; 3-Hydroxydesloratadine Glucuronide; 3-Hydroxy N-Desethylamiodarone (3-Hydroxy_MDEA) (M8); 3-Hydroxy N-Desethylamiodarone Glucuronide (3-Hydroxy_MDEA_Glc) (M15); 3-Hydroxymorphinan; 3-Hydroxymorphinan O-Glucuronide; 4-Amino-5-hydroxymethyl-2-methylpyrimidine; 4-Dehydroxytempol; 4-Dehydroxytempol 1-O-Glucuronide; 4-OH-midazolam-glucuronide; 4-Hydroxydiclofenac; 4-Hydroxydiclofenac Glucuronide; 4-Hydroxybenzyl Ketoprofen; 4-Hydroxybenzyl Ketoprofen Glucuronide; 4-Hydroxy Levamisole (M1); 4-Hydroxy Levamisole Glucuronide; 4-Hydroxymethamphetamine; 4-Hydroxymethamphetamine Glucuronide; 4-Hydroxypropanolol; 4-Hydroxypropranolol Glucuronide; 4-Hydroxytriazolam; 4-Hydroxy Triazolam Glucuronide; 4-Hydroxyvoriconazole; 4-Hydroxyvoriconazole Glucuronide; 4-OH-midazolam; 5-Hydroxy-Sulfapyridine; 5-Hydroxy-Sulfapyridine-O-Glucuronide; 5-hydroxy-fluvastatin; 5-hydroxy-fluvastatin-glucuronide; 6-beta-OH-gliclazide; 6-beta-OH-gliclazide-glucuronide; 6-hydroxy-fluvastatin; 6-hydroxy-fluvastatin-glucuronide; 7-beta-OH-gliclazide; 7-beta-OH-gliclazide-glucuronide; 7-hydroxy-Efavirenz; 7-hydroxy-Efavirenz Glucuronide; 8,14-Dihydroxyefavirenz; 8,14-Dihydroxyefavirenz Glucuronide; 8-hydroxy-Efavirenz; 8-hydroxy-Efavirenz Glucuronide; chenodeoxycholate; N-Hydroxylated Phenacetin; N-Hydroxylated Phenacetin Glucuronide; R-6-Hydroxywarfarin; R-6-Hydroxywarfarin Glucuronate; R-7-Hydroxywarfarin; R-7-Hydroxy Warfarin Glucuronate; R-8-Hydroxywarfarin; R-8-Hydroxywarfarin Glucuronate; S-4-Hydroxywarfarin; S-4-Hydroxywarfarin Glucuronate; S-6-Hydroxywarfarin; S-6-Hydroxywarfarin Glucuronate; Acetate; Acetyl 4-Aminobenzoylglycine; Acetyl 4-Aminobenzoylglycine Glucuronide; Acetaldehyde; N-acetyl-D-glucosamine; acetaminophen/ paracetamol; Acetaminophen Glucuronide; Acetaminophen glucuronide; N-acetylneuraminate; (R)-Acetoin; Adenine; Adenosylcobalamin; L-alanine; L-alanyl-L-aspartate; L-alanyl-L-glutamine; L-alanyl-L-glutamate; L-alanylglycine; L-alanyl-L-histidine; L-alanyl-L-leucine; L-alanyl-L-threonine; 4-Hydroxyalprazolam; 4-Hydroxyalprazolam Glucuronide; Alpha-Hydroxyalprazolam; Alpha-Hydroxyalprazolam Glucuronide; Desmethylalfentanil (AM14); Desmethylalfentanil Glucuronide (AM14 Glucuronide); AM1c (cyclosporine); AM1c-glucuronide (cyclosporine); N-(4-Hydroxyphenyl)Propanamide (AM5); N-(4-Hydroxyphenyl)Propanamide Glucuronide (AM5 Glucuronide); Desmethylnoralfentanil (AM6); Desmethylnoralfentanil Glucuronide (AM6 Glucuronide); Amiodarone; Carboxylamiodarone (M12); Carboxylamiodarone Glucuronide (M19); Amiodarone Glucuronide (M16); 4-Aminobenzoylglycine; 4-Aminobenzoylglycine Glucuronide; Oxidation Product Of M3 M6; Amantadine M6 Glucuronide; L-arabinose; Arbutin; L-arginine; Arsenobetaine; L-asparagine; L-aspartate; atorvastatin-acid; atorvastatin-acyl-glucuronide / G2; atorvastatin-ether-glucuronide -G1; atorvastatin-lactone; atorvastatin-lactone-ether-glucuronide / G3; (Bis-(P-Hydroxyphenyl)-Pyridyl-2-Methane; Bis-(P-Hydroxy-Phenyl)-Pyridyl-2-Methane Glucuronide; BILR 355; BILR M10; BILR M12; BILR M14; BILR M15; BILR M16; BILR M7; Bosentan; Bosentan Glucuronide; Biotin; benzoate; Benzoic Acid Glucuronide; calcium(2+); S-carboxy ibuprofen; S-carboxy ibuprofen glucuronide; Carbamazepine; Carbamazepine Glucuronide; Cadmium; CD6168; CD6168 Glucuronide; cellobiose; L-cysteinylglycine; Chloramphenicol.
Boundary reactions, extracellular space, both ways: Chloramphenicol 3-Glucuronide; Choline; Cholate; Choline sulfate; Citrate; Chloride; Celecoxib; Carboxycelecoxib; Carboxycelecoxib Glucuronide; Celecoxib Glucuronide; Clopidogrel Carboxylic Acid; Clopidogrel Acyl-Beta-D-Glucuronide; Carbon dioxide; Co2+; L-Carnitine; cerivastatin-M1; cerivastatin-M23; crotonobetaine; Cu2+; cerivastatin-M1-glucuronide; cerivastatin-M23-glucuronide; L-cysteine; Deaminated Amiodarone (M5); Deaminated Amiodarone Glucuronide (M14); Diclofenac; Diclofenac Acyl Glucuronide; deoxycholic acid; Di-N-Desethylamiodarone (DDEA); Di-N-Desethylamiodarone Glucuronide Conjugate (DDEA_Glc); Desmethylastemizole; Desmethylastemozole Glucuronide; Gemcitabine; 2,2-Difluorodeoxyuridine; glycochenodeoxycholate; 1,4-Dihydroxy-2-naphthoate; Diacetyl; Digoxin; Digoxin 16-Glucuronide; Deleobuvir; Deleobuvir Glucuronide; 5-O-Desmethyl Donepezil; 6-O-Desmethyldonepezil; Donepezil Metabolite M11; Donepezil Metabolite M12; Donepezil Metabolite M13; Donepezil Metabolite M14; Donepezil Metabolite M9; Etravarine Dihydroxylated (M4, M5, M6); Etravarine Dihydroxylated Glucuronide; Dihydroxyvoriconazole; Dihydroxyvoriconazole Glucuronide; 2-deoxy-D-ribose; Dextrorphan; Dextrorphan O-Glucuronide; Efavirenz; Efavirenz Glucuronide; Eltrombopag; Eltrombopag Glucuronide (M2); Eltrombopag M3 (Glucuronide Conjugate); Eltrombopag M4 (Glucuronide Conjugate); Estradiol c; Estriol c; Estrone cytosol; Ethanol; Ezetimibe; Ezetimibe Glucuronide; Fe2+; Fe3+; Ferrichrome; Folate; Formate; D-Fructose; fluvastatin; fluvstatin-glucuronide; des-isopropyl-dihydro-fluvastatin-tetranor; des-isopropyl-dihydro-fluvastatin-tetranor-glucuronide; D-Galactose; galactitol; D-Glucosamine; gamma-butyrobetaine; glycocholate; glucuronide-conjugate of 3-methoxy-acetaminophen; D-glucose; D-glucuronate; L-glutamine; Galantamine; Galantamine Glucuronide; L-glutamate; Glycine; Glycyl-L-asparagine; Glycyl-L-aspartate; glycine betaine; Glycerol; Glycerol 3-phosphate; Gly-Cys; Glycyl-L-glutamine; Glycyl-L-glutamate; Glycylleucine; Glycyl-L-methionine; Glycylphenylalanine; Glycylproline; Glycyl-L-tyrosine; Gemfibrozil; Gemfibrozil 1-O-Beta-Glucuronide; Gemfibrozil M1 (4-Ring Hydroxylated Metabolite); Gemfibrozil M2 (Benzyl Alcohol Metabolite); Gemfibrozil M3 (Benzoic Acid Metabolite); M3 Glucuronide; M2 Glucuronide; M1 Glucuronide; glucuronide-thiomethyl-acetaminophen conjugate; proton; Water; Hydrogen sulfide; L-histidine; Hesperetin; Hesperetin 3,7-Diglucuronide; Hesperetin 3-O-Glucuronide (Aglycone Of Hesperidin); Hesperetin 3-O-Sulfate; Hesperetin 3-O-Glucuronide 7-Sulfate; Hesperetin 7-O-Glucuronide (Aglycone Of Hesperidin); Hesperetin 7-O-Sulfate; Hesperetin 7-O-Glucuronide 3-Sulfate; ibuprofen-S; ibuprofen acyl glucuronide; L-isoleucine; Indomethacin; Indomethacin Glucuronide; Indinavir; Indanyl Glucuronide M1; Isosorbide 5-Mononitrate; Isosorbide 5-Mononitrate 2-Beta-D-Glucuronide; potassium; Ketoprofen (2-(3-Benzoylphenyl)Propionic Acid); Ketoprofen Glucuronide; D-lactate; L-lactate; L-leucine; Losartan-E3174/ losartan-M6; Losartan; Losartan-N1-glucuronide; Losartan-M4 (glucuronide derivative); Losartan-N2-glucuronide / Losartan-M7; L-lysine; Maltose; Maltohexaose; maltotriose; D-Mannose; mannotriose (beta-1,4); Midazolam.
Boundary reactions, extracellular space, both ways: Midazolam Glucuronide; Midazolam-Glucuronide; D-Methionine; L-methionine; L-methionyl-L-alanine; L-methionine-R-sulfoxide; L-Methionine Sulfoxide; magnesium; Misonidazole; Misonidazole Glucuronide; Mn2+; D-Mannitol; Menaquinone 7; Menaquinone 8; Morphine; Morphine 3-Glucuronide; Morphine 6-Glucuronide; Metronidazole; Metronidazole Beta-D-Glucuronide; Sodium; Nicotinate; Ammonium; Nisoldipine (M5); Nisoldipine (M5) Glucuronide; Norverapamil; Norverapamil Glucuronide; O2; O-Desmethylepigalantamine; O-Desmethylepigalantamine Glucuronide; O-Desmethylgalantamine; O-Desmethylgalantamine Glucuronide; Etravarine Monohydroxylated (M1, M2, M3); Etravarine Monohydroxylated Glucuronide (M7); P-Hydroxyphenobarbital; Phenobarbital O-Glucuronide; Ornithine; L-phenylalanine; Protoheme; p-hydroxyphenylpropionic acid; 3-(3-Hydroxyphenyl)Propionate Glucuronide; Phenacetin Glucuronide; hydrogenphosphate; (R)-Pantothenate; L-proline; Probenecid; Probenecid Acyl Beta-D-Glucuronide; Prontosil; Prontosil Glucuronide; Propranolol; Propranolol Glucuronide; Paroxetine Mi; Paroxetine Mii; Paroxetine Mii Glucuronide; Paroxetine Mi Glucuronide; Putrescine; pitavastatin; pitavastatin-glucuronide; pullulan (n=1200 repeat units, alpha-1,4 and alph-1,6 bounds); pravastatin; pravastatin glucuronide; Ubiquinone-8; R406; Lactam N-Glucuronide Of R406; R529; Glucuronide R529; Regorafenib; Repaglinide; Repaglinide Acyl-Beta-D-Glucuronide; D-ribose; Riboflavin; SKF 104557 (N-Despropyl Ropinirole); SKF 104557 Carbamyl Glucuronide; SKF 96990; SKF 96990 Glucuronide; Hydroxy Ropinirole; SKF 89124 Glucuronide; rosuvastatin; rosuvastatin-glucuronide; Salicin; Sb-611855 (Intermediate Of M3); Sb_Y (Intermediate Of M4); D-glucitol; SCH 488128; SCH 57871; SCH 57871 Glucuronide; L-serine; Nw 1689 (N-Dealkylated Safinamide); Nw 1689 Acyl Glucuronide; Sulfathiazole; Sulfathiazole Glucuronide; simvastatin-acyl-glucuronide; 2-Sulfamoylacetylphenol; 2-Sulfamoylacetylphenol Glucuronide; simvastatin dihydroxy acid form; SN-38; SN38 glucuronide; sulfate; Spermidine; Sulfinpyrazone; Sulfinpyrazone Glucuronide; Sulfinpyrazone Sulfone; Sulfinpyrazone Sulfone Glucuronide; Sitagliptin; Sitagliptin M3 (Ether Glucuronide Conjugate Of A Hydroxylated Derivative); Sitagliptin M4 (N-Carbomyl Glucuronide Conjugate); Succinate; Sucrose; N-(2-Methyl-3-Chlorophenyl)-Anthranilic Acid; Taurine; taurocholate; taurochenodeoxycholate; Taurodeoxycholic acid; Troglitazone; Troglitazone Glucuronide; Thiamin; L-threonine; thiomethyl-sulphoxide-conjugate-acetaminophen; Tolfenamic Acid; Tolfenamic Acid 1A; Tolfenamic Acid 1B; Tolfenamic Acid 1X; Tolfenamic Acid 2; Tolfenamic Acid 2A; Tolfenamic Acid 3; Tolfenamic Acid 4; N-(2-Hydroxymethyl-3-Chlorophenyl)-Anthranilic Acid; N-(2-Hydroxymethyl-3-Chloro-4-Hydroxyphenyl)-Anthranilic Acid; N-(2-Formyl-3-Chlorophenyl) Anthranilic Acid; N-(2-Methyl-3- Chloro-4-Hydroxyphenyl)-Anthranilic Acid; Tolfenamic Acid M4A; N-(2-Methyl-3-Chloro-5-Hydroxyphenyl)-Anthranilic Acid; Tolfenamic Acid M5A; Tolfenamic Acid M5B; N-(2-Carboxy-3-Chlorophenyl)-Anthranilic Acid; N-(2-Methyl-3-Chloro-4-Metoxyphenyl)-Anthranilic Acid; Telmisartan; Telmisartan Glucuronide; thiomethyl-conjugate-acetaminophen; Tolcapone; Tolcapone N-Acetyl Amino Metabolite; Tolcapone N-Acetyl Amino Glucuronide; Tolcapone Amine Derivative; Tolcapone Amine Glucuronide; Tolcapone 3-Beta-D-Glucuronide; Tempol 1-O-Glucuronide And 4-O-Glucoside; Tempol 4-O-Glucoside; Tempol 4-O-Glucuronide; Tempol Hydroxylamine; Trehalose; L-tryptophan.
Boundary reactions, extracellular space, both ways: thiomethyl-sulphoxide-acetaminophen-glucuronide; L-tyrosine; uracil; Urea; L-valine; Xanthine; Zinc.

Subsystem: Exchange/demand reaction